# Exopolysaccharide biosynthesis - Streptococcus mutans LJ23 (serotype k)
KEGG pathway smj00543
Organism: Streptococcus mutans LJ23 (serotype k) (Prokaryotes > Bacteria > Bacilli > Streptococcus)
Genes are placed on KEGG's reference pathway by orthology. The organism may not use every step.
Class: Metabolism > Glycan biosynthesis and metabolism

Extracellular polysaccharides or exopolysaccharides (EPS) are diverse macromolecules synthesized by microorganisms and secreted into the surrounding environment. Major parts of biofilms for bacterial communities are formed by exopolysaccharides, such as colonic acid, alginate, Psl polysaccharide, poly-N-acetyl-glucosamine and vibrio polysaccharide. Other examples of EPSs include amylovoran and stewartan in plant-pathogenic bacteria, as well as industrially used xanthan.

## Genes
* rgpG (SMULJ23_1722): putative glycosyl transferase N-acetylglucosaminyltransferase RgpG [K02851; EC 2.7.8.33, 2.7.8.35]
* cysE (SMULJ23_0127): putative serine acetyltransferase [K00640; EC 2.3.1.30]
